Male whole body metabolic reconstruction, Harvetta. (Digital-Metabolic-Twin-Centre/gpuGEM): Transport, lysosomal (part 1 of 28)
Organism: Homo sapiens
864 reactions and 25 genes.

1. N-Acetyl-Galactosamine Lysosomal Efflux (Colon_ACGALtly)
   N-Acetylgalactosamine [compartment l] → N-Acetylgalactosamine [cytosol]
   MetaNetX MNXR95244

2. N-Acetyl-Glucosamine Lysosomal Efflux (Colon_ACGAMtly)
   N-Acetyl-D-glucosamine [compartment l] → N-Acetyl-D-glucosamine [cytosol]
   MetaNetX MNXR95252

3. Acgbgbside Hs Intracellular Transport (Colon_ACGBGBSIDEtl)
   Beta GalNAc globoside (homo sapiens) [cytosol] ⇌ Beta GalNAc globoside (homo sapiens) [compartment l]
   MetaNetX MNXR95254

4. Adenosine Faciliated Transport from Lysosome (Colon_ADNtl)
   Adenosine [compartment l] ⇌ Adenosine [cytosol]
   Genes: SLC29A3
   MetaNetX MNXR95460

5. "V-Type ATPase, H+ Transporting, Lysosomal" (Colon_ATPasel), EC 3.6.3.14
   H2O [cytosol] + ATP [cytosol] → ADP [cytosol] + Phosphate [cytosol] + Hydrogen Ion [compartment l]
   Genes: ((ATP6V0A4 and ATP6V0B and ATP6V0C and ATP6V0E1 and ATP6V0D2) or (ATP6V0A4 and ATP6V0B and ATP6V0C and ATP6V0E1 and ATP6V0D1) or (ATP6V0B and ATP6V0C and ATP6V0E1 and ATP6V0A1 and ATP6V0D2) or (ATP6V0B and ATP6V0C and ATP6V0E1 and ATP6V0A1 and ATP6V0D1) or (ATP6V0B and ATP6V0C and ATP6V0E1 and ATP6V0A4 and ATP6V0D2) or (ATP6V0B and ATP6V0C and ATP6V0E1 and TCIRG1 and ATP6V0D1) or (ATP6V0B and ATP6V0C and ATP6V0E1 and ATP6V0D2 and ATP6V0A4) or (ATP6V0B and ATP6V0C and ATP6V0E1 and ATP6V0D1 and ATP6V0A2) or (ATP6V0B and ATP6V0C and ATP6V0E1 and TCIRG1 and ATP6V0D2) or (ATP6V0B and ATP6V0C and ATP6V0E1 and ATP6V0A4 and ATP6V0D1) or (ATP6V0B and ATP6V0C and ATP6V0E1 and ATP6V0D2 and ATP6V0A2) or (ATP6V0B and ATP6V0C and ATP6V0E1 and ATP6V0D1 and ATP6V0A4) or (ATP6V0B and ATP6V0C and ATP6V0E1 and TCIRG1 and ATP6V0D2) or (ATP6V0B and ATP6V0C and ATP6V0E1 and TCIRG1 and ATP6V0D1)) and ((ATP6V1D and ATP6V1F and ATP6V1E1 and ATP6V1C2 and ATP6V1A and ATP6V1H and ATP6V1G1 and ATP6V1B2) or (ATP6V1D and ATP6V1F and ATP6V1G3 and ATP6V1C2 and ATP6V1B1 and ATP6V1E2 and ATP6V1H and ATP6V1A) or (ATP6V1D and ATP6V1H and ATP6V1F and ATP6V1G2 and ATP6V1E2 and ATP6V1A and ATP6V1B2 and ATP6V1C1) or (ATP6V1D and ATP6V1F and ATP6V1C2 and ATP6V1G2 and ATP6V1A and ATP6V1E2 and ATP6V1H and ATP6V1B2) or (ATP6V1D and ATP6V1F and ATP6V1G2 and ATP6V1H and ATP6V1E1 and ATP6V1C1 and ATP6V1A and ATP6V1B2) or (ATP6V1D and ATP6V1H and ATP6V1F and ATP6V1G2 and ATP6V1E1 and ATP6V1A and ATP6V1C1 and ATP6V1B2) or (ATP6V1D and ATP6V1H and ATP6V1F and ATP6V1G3 and ATP6V1E1 and ATP6V1B1 and ATP6V1A and ATP6V1C1) or (ATP6V1D and ATP6V1F and ATP6V1C2 and ATP6V1E2 and ATP6V1G3 and ATP6V1H and ATP6V1A and ATP6V1B2) or (ATP6V1D and ATP6V1F and ATP6V1G3 and ATP6V1E1 and ATP6V1B1 and ATP6V1A and ATP6V1H and ATP6V1C1) or (ATP6V1D and ATP6V1F and ATP6V1H and ATP6V1E1 and ATP6V1C2 and ATP6V1G2 and ATP6V1B1 and ATP6V1A) or (ATP6V1D and ATP6V1F and ATP6V1G2 and ATP6V1C1 and ATP6V1A and ATP6V1E2 and ATP6V1H and ATP6V1B2) or (ATP6V1D and ATP6V1H and ATP6V1F and ATP6V1A and ATP6V1E2 and ATP6V1G1 and ATP6V1C1 and ATP6V1B2) or (ATP6V1D and ATP6V1H and ATP6V1F and ATP6V1G2 and ATP6V1C2 and ATP6V1B1 and ATP6V1E2 and ATP6V1A) or (ATP6V1D and ATP6V1F and ATP6V1G2 and ATP6V1B1 and ATP6V1E1 and ATP6V1C1 and ATP6V1A and ATP6V1H) or (ATP6V1D and ATP6V1F and ATP6V1E2 and ATP6V1G3 and ATP6V1H and ATP6V1A and ATP6V1B2 and ATP6V1C1) or (ATP6V1D and ATP6V1H and ATP6V1F and ATP6V1G2 and ATP6V1E2 and ATP6V1C1 and ATP6V1A and ATP6V1B2) or (ATP6V1D and ATP6V1F and ATP6V1H and ATP6V1E1 and ATP6V1B1 and ATP6V1A and ATP6V1G3 and ATP6V1C1) or (ATP6V1D and ATP6V1H and ATP6V1F and ATP6V1G2 and ATP6V1E1 and ATP6V1C1 and ATP6V1B1 and ATP6V1A) or (ATP6V1D and ATP6V1F and ATP6V1E1 and ATP6V1A and ATP6V1H and ATP6V1G3 and ATP6V1C1 and ATP6V1B2) or (ATP6V1D and ATP6V1H and ATP6V1F and ATP6V1G2 and ATP6V1B1 and ATP6V1E2 and ATP6V1C1 and ATP6V1A) or (ATP6V1D and ATP6V1F and ATP6V1G2 and ATP6V1E2 and ATP6V1H and ATP6V1A and ATP6V1B2 and ATP6V1C1) or (ATP6V1D and ATP6V1H and ATP6V1F and ATP6V1B1 and ATP6V1A and ATP6V1E2 and ATP6V1G1 and ATP6V1C1) or (ATP6V1D and ATP6V1H and ATP6V1F and ATP6V1G2 and ATP6V1B1 and ATP6V1E2 and ATP6V1C1 and ATP6V1A) or (ATP6V1D and ATP6V1F and ATP6V1G3 and ATP6V1C2 and ATP6V1B1 and ATP6V1A and ATP6V1E2 and ATP6V1H) or (ATP6V1D and ATP6V1F and ATP6V1C2 and ATP6V1B1 and ATP6V1E2 and ATP6V1G3 and ATP6V1H and ATP6V1A) or (ATP6V1D and ATP6V1F and ATP6V1G2 and ATP6V1B1 and ATP6V1H and ATP6V1E1 and ATP6V1A and ATP6V1C1) or (ATP6V1D and ATP6V1H and ATP6V1F and ATP6V1G3 and ATP6V1E1 and ATP6V1C1 and ATP6V1A and ATP6V1B2) or (ATP6V1D and ATP6V1H and ATP6V1F and ATP6V1G3 and ATP6V1E2 and ATP6V1A and ATP6V1B2 and ATP6V1C1) or (ATP6V1D and ATP6V1F and ATP6V1G3 and ATP6V1E1 and ATP6V1A and ATP6V1H and ATP6V1C1 and ATP6V1B2) or (ATP6V1D and ATP6V1H and ATP6V1F and ATP6V1B1 and ATP6V1E2 and ATP6V1G3 and ATP6V1C1 and ATP6V1A) or (ATP6V1D and ATP6V1F and ATP6V1E2 and ATP6V1G3 and ATP6V1H and ATP6V1C1 and ATP6V1A and ATP6V1B2) or (ATP6V1D and ATP6V1F and ATP6V1C2 and ATP6V1G2 and ATP6V1B1 and ATP6V1E2 and ATP6V1H and ATP6V1A) or (ATP6V1D and ATP6V1H and ATP6V1F and ATP6V1G3 and ATP6V1E1 and ATP6V1C2 and ATP6V1A and ATP6V1B2) or (ATP6V1D and ATP6V1H and ATP6V1F and ATP6V1C2 and ATP6V1A and ATP6V1E2 and ATP6V1G1 and ATP6V1B2) or (ATP6V1D and ATP6V1F and ATP6V1C1 and ATP6V1G2 and ATP6V1A and ATP6V1E2 and ATP6V1H and ATP6V1B2) or (ATP6V1D and ATP6V1F and ATP6V1G3 and ATP6V1B1 and ATP6V1E2 and ATP6V1H and ATP6V1C1 and ATP6V1A) or (ATP6V1D and ATP6V1H and ATP6V1F and ATP6V1E1 and ATP6V1G2 and ATP6V1B1 and ATP6V1A and ATP6V1C1) or (ATP6V1D and ATP6V1F and ATP6V1H and ATP6V1G3 and ATP6V1E1 and ATP6V1C2 and ATP6V1A and ATP6V1B2) or (ATP6V1D and ATP6V1H and ATP6V1F and ATP6V1E1 and ATP6V1C1 and ATP6V1A and ATP6V1G3 and ATP6V1B2) or (ATP6V1D and ATP6V1H and ATP6V1F and ATP6V1G2 and ATP6V1E2 and ATP6V1C1 and ATP6V1A and ATP6V1B2) or (ATP6V1D and ATP6V1F and ATP6V1G2 and ATP6V1H and ATP6V1E1 and ATP6V1A and ATP6V1B2 and ATP6V1C1) or (ATP6V1D and ATP6V1F and ATP6V1G2 and ATP6V1E1 and ATP6V1C1 and ATP6V1A and ATP6V1H and ATP6V1B2) or (ATP6V1D and ATP6V1F and ATP6V1G2 and ATP6V1E2 and ATP6V1H and ATP6V1A and ATP6V1B2 and ATP6V1C1) or (ATP6V1D and ATP6V1F and ATP6V1G3 and ATP6V1E1 and ATP6V1C1 and ATP6V1A and ATP6V1H and ATP6V1B2) or (ATP6V1D and ATP6V1F and ATP6V1G3 and ATP6V1E2 and ATP6V1H and ATP6V1C1 and ATP6V1A and ATP6V1B2) or (ATP6V1D and ATP6V1F and ATP6V1E1 and ATP6V1C1 and ATP6V1A and ATP6V1H and ATP6V1G1 and ATP6V1B2) or (ATP6V1D and ATP6V1F and ATP6V1G2 and ATP6V1B1 and ATP6V1H and ATP6V1E1 and ATP6V1C1 and ATP6V1A) or (ATP6V1D and ATP6V1F and ATP6V1E1 and ATP6V1C2 and ATP6V1A and ATP6V1H and ATP6V1G3 and ATP6V1B2) or (ATP6V1D and ATP6V1H and ATP6V1F and ATP6V1E1 and ATP6V1C2 and ATP6V1A and ATP6V1G1 and ATP6V1B2) or (ATP6V1D and ATP6V1F and ATP6V1G3 and ATP6V1B1 and ATP6V1E2 and ATP6V1H and ATP6V1A and ATP6V1C1) or (ATP6V1D and ATP6V1F and ATP6V1H and ATP6V1G3 and ATP6V1E1 and ATP6V1B1 and ATP6V1A and ATP6V1C1) or (ATP6V1D and ATP6V1F and ATP6V1H and ATP6V1E1 and ATP6V1A and ATP6V1G3 and ATP6V1C1 and ATP6V1B2) or (ATP6V1D and ATP6V1F and ATP6V1A and ATP6V1E2 and ATP6V1H and ATP6V1G1 and ATP6V1C1 and ATP6V1B2) or (ATP6V1D and ATP6V1F and ATP6V1G2 and ATP6V1B1 and ATP6V1E2 and ATP6V1H and ATP6V1C1 and ATP6V1A) or (ATP6V1D and ATP6V1F and ATP6V1H and ATP6V1G3 and ATP6V1E1 and ATP6V1C1 and ATP6V1B1 and ATP6V1A) or (ATP6V1D and ATP6V1H and ATP6V1F and ATP6V1E1 and ATP6V1C2 and ATP6V1G2 and ATP6V1A and ATP6V1B2) or (ATP6V1D and ATP6V1F and ATP6V1G2 and ATP6V1B1 and ATP6V1H and ATP6V1E1 and ATP6V1A and ATP6V1C1) or (ATP6V1D and ATP6V1F and ATP6V1C2 and ATP6V1A and ATP6V1E2 and ATP6V1H and ATP6V1G1 and ATP6V1B2) or (ATP6V1D and ATP6V1H and ATP6V1F and ATP6V1E1 and ATP6V1C1 and ATP6V1A and ATP6V1G1 and ATP6V1B2) or (ATP6V1D and ATP6V1H and ATP6V1F and ATP6V1B1 and ATP6V1G3 and ATP6V1E1 and ATP6V1C1 and ATP6V1A) or (ATP6V1D and ATP6V1H and ATP6V1F and ATP6V1C1 and ATP6V1B1 and ATP6V1A and ATP6V1E2 and ATP6V1G1) or (ATP6V1D and ATP6V1F and ATP6V1E1 and ATP6V1C2 and ATP6V1B1 and ATP6V1A and ATP6V1H and ATP6V1G3) or (ATP6V1D and ATP6V1H and ATP6V1F and ATP6V1G2 and ATP6V1B1 and ATP6V1E2 and ATP6V1A and ATP6V1C1) or (ATP6V1D and ATP6V1H and ATP6V1F and ATP6V1C2 and ATP6V1B1 and ATP6V1A and ATP6V1E2 and ATP6V1G1) or (ATP6V1D and ATP6V1F and ATP6V1H and ATP6V1E1 and ATP6V1C2 and ATP6V1A and ATP6V1G3 and ATP6V1B2) or (ATP6V1D and ATP6V1F and ATP6V1C2 and ATP6V1A and ATP6V1E2 and ATP6V1H and ATP6V1G3 and ATP6V1B2) or (ATP6V1D and ATP6V1F and ATP6V1G2 and ATP6V1H and ATP6V1E1 and ATP6V1A and ATP6V1B2 and ATP6V1C1) or (ATP6V1D and ATP6V1F and ATP6V1G2 and ATP6V1H and ATP6V1E1 and ATP6V1C2 and ATP6V1A and ATP6V1B2) or (ATP6V1D and ATP6V1F and ATP6V1G3 and ATP6V1C2 and ATP6V1A and ATP6V1E2 and ATP6V1H and ATP6V1B2) or (ATP6V1D and ATP6V1F and ATP6V1E1 and ATP6V1C1 and ATP6V1A and ATP6V1H and ATP6V1G3 and ATP6V1B2) or (ATP6V1D and ATP6V1H and ATP6V1F and ATP6V1G3 and ATP6V1B1 and ATP6V1E2 and ATP6V1C1 and ATP6V1A) or (ATP6V1D and ATP6V1F and ATP6V1H and ATP6V1C2 and ATP6V1B1 and ATP6V1A and ATP6V1E2 and ATP6V1G1) or (ATP6V1D and ATP6V1H and ATP6V1F and ATP6V1E2 and ATP6V1G3 and ATP6V1A and ATP6V1B2 and ATP6V1C1) or (ATP6V1D and ATP6V1H and ATP6V1F and ATP6V1C2 and ATP6V1E2 and ATP6V1G3 and ATP6V1A and ATP6V1B2) or (ATP6V1D and ATP6V1F and ATP6V1B1 and ATP6V1G1 and ATP6V1H and ATP6V1E1 and ATP6V1C1 and ATP6V1A) or (ATP6V1D and ATP6V1H and ATP6V1F and ATP6V1E1 and ATP6V1C1 and ATP6V1B1 and ATP6V1A and ATP6V1G1) or (ATP6V1D and ATP6V1F and ATP6V1G2 and ATP6V1B1 and ATP6V1A and ATP6V1E2 and ATP6V1H and ATP6V1C1) or (ATP6V1D and ATP6V1F and ATP6V1H and ATP6V1G3 and ATP6V1E1 and ATP6V1C2 and ATP6V1B1 and ATP6V1A) or (ATP6V1D and ATP6V1F and ATP6V1B1 and ATP6V1G1 and ATP6V1H and ATP6V1E1 and ATP6V1A and ATP6V1C1) or (ATP6V1D and ATP6V1F and ATP6V1G1 and ATP6V1H and ATP6V1E1 and ATP6V1A and ATP6V1B2 and ATP6V1C1) or (ATP6V1D and ATP6V1F and ATP6V1E1 and ATP6V1C2 and ATP6V1B1 and ATP6V1A and ATP6V1H and ATP6V1G1) or (ATP6V1D and ATP6V1H and ATP6V1F and ATP6V1G2 and ATP6V1C2 and ATP6V1E2 and ATP6V1A and ATP6V1B2) or (ATP6V1D and ATP6V1F and ATP6V1E1 and ATP6V1C2 and ATP6V1G2 and ATP6V1B1 and ATP6V1A and ATP6V1H) or (ATP6V1D and ATP6V1F and ATP6V1B1 and ATP6V1E2 and ATP6V1G3 and ATP6V1H and ATP6V1A and ATP6V1C1) or (ATP6V1D and ATP6V1F and ATP6V1B1 and ATP6V1G3 and ATP6V1E1 and ATP6V1C1 and ATP6V1A and ATP6V1H) or (ATP6V1D and ATP6V1H and ATP6V1F and ATP6V1G3 and ATP6V1C2 and ATP6V1B1 and ATP6V1E2 and ATP6V1A) or (ATP6V1D and ATP6V1H and ATP6V1F and ATP6V1E1 and ATP6V1B1 and ATP6V1A and ATP6V1G3 and ATP6V1C1) or (ATP6V1D and ATP6V1H and ATP6V1F and ATP6V1G3 and ATP6V1E2 and ATP6V1C1 and ATP6V1A and ATP6V1B2) or (ATP6V1D and ATP6V1F and ATP6V1E1 and ATP6V1B1 and ATP6V1A and ATP6V1H and ATP6V1G1 and ATP6V1C1) or (ATP6V1D and ATP6V1F and ATP6V1G2 and ATP6V1C2 and ATP6V1B1 and ATP6V1E2 and ATP6V1H and ATP6V1A) or (ATP6V1D and ATP6V1F and ATP6V1H and ATP6V1E1 and ATP6V1C1 and ATP6V1A and ATP6V1G3 and ATP6V1B2) or (ATP6V1D and ATP6V1F and ATP6V1C2 and ATP6V1G2 and ATP6V1E2 and ATP6V1H and ATP6V1A and ATP6V1B2) or (ATP6V1D and ATP6V1F and ATP6V1G2 and ATP6V1B1 and ATP6V1E2 and ATP6V1H and ATP6V1A and ATP6V1C1) or (ATP6V1D and ATP6V1H and ATP6V1F and ATP6V1E1 and ATP6V1A and ATP6V1G1 and ATP6V1C1 and ATP6V1B2) or (ATP6V1D and ATP6V1F and ATP6V1G2 and ATP6V1B1 and ATP6V1A and ATP6V1E2 and ATP6V1H and ATP6V1C1) or (ATP6V1D and ATP6V1F and ATP6V1G2 and ATP6V1B1 and ATP6V1H and ATP6V1E1 and ATP6V1C1 and ATP6V1A) or (ATP6V1D and ATP6V1H and ATP6V1F and ATP6V1G2 and ATP6V1E1 and ATP6V1C1 and ATP6V1A and ATP6V1B2) or (ATP6V1D and ATP6V1F and ATP6V1G2 and ATP6V1H and ATP6V1E1 and ATP6V1C1 and ATP6V1A and ATP6V1B2) or (ATP6V1D and ATP6V1F and ATP6V1G3 and ATP6V1C1 and ATP6V1A and ATP6V1E2 and ATP6V1H and ATP6V1B2) or (ATP6V1D and ATP6V1H and ATP6V1F and ATP6V1G3 and ATP6V1E1 and ATP6V1A and ATP6V1C1 and ATP6V1B2) or (ATP6V1D and ATP6V1F and ATP6V1G2 and ATP6V1C2 and ATP6V1A and ATP6V1E2 and ATP6V1H and ATP6V1B2) or (ATP6V1D and ATP6V1F and ATP6V1G3 and ATP6V1E2 and ATP6V1H and ATP6V1A and ATP6V1B2 and ATP6V1C1) or (ATP6V1D and ATP6V1F and ATP6V1G2 and ATP6V1E1 and ATP6V1A and ATP6V1H and ATP6V1B2 and ATP6V1C1) or (ATP6V1D and ATP6V1F and ATP6V1G2 and ATP6V1B1 and ATP6V1E1 and ATP6V1A and ATP6V1H and ATP6V1C1) or (ATP6V1D and ATP6V1F and ATP6V1H and ATP6V1C2 and ATP6V1A and ATP6V1E2 and ATP6V1G1 and ATP6V1B2) or (ATP6V1D and ATP6V1F and ATP6V1G3 and ATP6V1C1 and ATP6V1B1 and ATP6V1A and ATP6V1E2 and ATP6V1H) or (ATP6V1D and ATP6V1H and ATP6V1F and ATP6V1G2 and ATP6V1B1 and ATP6V1E2 and ATP6V1A and ATP6V1C1) or (ATP6V1D and ATP6V1F and ATP6V1G3 and ATP6V1A and ATP6V1E2 and ATP6V1H and ATP6V1C1 and ATP6V1B2) or (ATP6V1D and ATP6V1F and ATP6V1G3 and ATP6V1E1 and ATP6V1C1 and ATP6V1B1 and ATP6V1A and ATP6V1H) or (ATP6V1D and ATP6V1H and ATP6V1F and ATP6V1G3 and ATP6V1E1 and ATP6V1C2 and ATP6V1B1 and ATP6V1A) or (ATP6V1D and ATP6V1F and ATP6V1H and ATP6V1G3 and ATP6V1E1 and ATP6V1A and ATP6V1C1 and ATP6V1B2) or (ATP6V1D and ATP6V1H and ATP6V1F and ATP6V1G2 and ATP6V1E2 and ATP6V1A and ATP6V1B2 and ATP6V1C1) or (ATP6V1D and ATP6V1F and ATP6V1H and ATP6V1B1 and ATP6V1A and ATP6V1E2 and ATP6V1G1 and ATP6V1C1) or (ATP6V1D and ATP6V1F and ATP6V1H and ATP6V1G3 and ATP6V1E1 and ATP6V1C1 and ATP6V1A and ATP6V1B2) or (ATP6V1D and ATP6V1F and ATP6V1E1 and ATP6V1C2 and ATP6V1G2 and ATP6V1A and ATP6V1H and ATP6V1B2) or (ATP6V1D and ATP6V1F and ATP6V1C1 and ATP6V1G2 and ATP6V1B1 and ATP6V1A and ATP6V1E2 and ATP6V1H) or (ATP6V1D and ATP6V1H and ATP6V1F and ATP6V1G3 and ATP6V1C2 and ATP6V1E2 and ATP6V1A and ATP6V1B2) or (ATP6V1D and ATP6V1F and ATP6V1H and ATP6V1E1 and ATP6V1C2 and ATP6V1B1 and ATP6V1A and ATP6V1G3) or (ATP6V1D and ATP6V1H and ATP6V1F and ATP6V1E1 and ATP6V1C2 and ATP6V1B1 and ATP6V1A and ATP6V1G1) or (ATP6V1D and ATP6V1F and ATP6V1C1 and ATP6V1A and ATP6V1E2 and ATP6V1H and ATP6V1G3 and ATP6V1B2) or (ATP6V1D and ATP6V1F and ATP6V1E1 and ATP6V1A and ATP6V1H and ATP6V1G1 and ATP6V1C1 and ATP6V1B2) or (ATP6V1D and ATP6V1H and ATP6V1F and ATP6V1G2 and ATP6V1E1 and ATP6V1B1 and ATP6V1A and ATP6V1C1) or (ATP6V1D and ATP6V1F and ATP6V1G2 and ATP6V1H and ATP6V1E1 and ATP6V1C2 and ATP6V1B1 and ATP6V1A) or (ATP6V1D and ATP6V1F and ATP6V1C1 and ATP6V1A and ATP6V1E2 and ATP6V1H and ATP6V1G1 and ATP6V1B2) or (ATP6V1D and ATP6V1F and ATP6V1B1 and ATP6V1A and ATP6V1E2 and ATP6V1H and ATP6V1G1 and ATP6V1C1) or (ATP6V1D and ATP6V1F and ATP6V1G2 and ATP6V1E2 and ATP6V1H and ATP6V1C1 and ATP6V1A and ATP6V1B2) or (ATP6V1D and ATP6V1H and ATP6V1F and ATP6V1E1 and ATP6V1C2 and ATP6V1G2 and ATP6V1B1 and ATP6V1A) or (ATP6V1D and ATP6V1H and ATP6V1F and ATP6V1E2 and ATP6V1G3 and ATP6V1C1 and ATP6V1A and ATP6V1B2) or (ATP6V1D and ATP6V1F and ATP6V1E1 and ATP6V1B1 and ATP6V1A and ATP6V1H and ATP6V1G3 and ATP6V1C1) or (ATP6V1D and ATP6V1H and ATP6V1F and ATP6V1C1 and ATP6V1A and ATP6V1E2 and ATP6V1G1 and ATP6V1B2) or (ATP6V1D and ATP6V1F and ATP6V1G2 and ATP6V1E1 and ATP6V1C1 and ATP6V1A and ATP6V1H and ATP6V1B2) or (ATP6V1D and ATP6V1F and ATP6V1G1 and ATP6V1H and ATP6V1E1 and ATP6V1C1 and ATP6V1A and ATP6V1B2) or (ATP6V1D and ATP6V1H and ATP6V1F and ATP6V1E1 and ATP6V1C1 and ATP6V1G2 and ATP6V1B1 and ATP6V1A) or (ATP6V1D and ATP6V1F and ATP6V1G3 and ATP6V1B1 and ATP6V1A and ATP6V1E2 and ATP6V1H and ATP6V1C1) or (ATP6V1D and ATP6V1F and ATP6V1G3 and ATP6V1E1 and ATP6V1C2 and ATP6V1A and ATP6V1H and ATP6V1B2) or (ATP6V1D and ATP6V1F and ATP6V1G2 and ATP6V1A and ATP6V1E2 and ATP6V1H and ATP6V1C1 and ATP6V1B2) or (ATP6V1D and ATP6V1F and ATP6V1G2 and ATP6V1C2 and ATP6V1E2 and ATP6V1H and ATP6V1A and ATP6V1B2) or (ATP6V1D and ATP6V1F and ATP6V1H and ATP6V1C1 and ATP6V1B1 and ATP6V1A and ATP6V1E2 and ATP6V1G1) or (ATP6V1D and ATP6V1H and ATP6V1F and ATP6V1E1 and ATP6V1C2 and ATP6V1A and ATP6V1G3 and ATP6V1B2) or (ATP6V1D and ATP6V1H and ATP6V1F and ATP6V1C2 and ATP6V1G2 and ATP6V1B1 and ATP6V1E2 and ATP6V1A) or (ATP6V1D and ATP6V1F and ATP6V1G2 and ATP6V1E1 and ATP6V1A and ATP6V1H and ATP6V1B2 and ATP6V1C1) or (ATP6V1D and ATP6V1F and ATP6V1G2 and ATP6V1C2 and ATP6V1B1 and ATP6V1A and ATP6V1E2 and ATP6V1H) or (ATP6V1D and ATP6V1F and ATP6V1H and ATP6V1E1 and ATP6V1C2 and ATP6V1A and ATP6V1G1 and ATP6V1B2) or (ATP6V1D and ATP6V1F and ATP6V1C2 and ATP6V1G2 and ATP6V1B1 and ATP6V1A and ATP6V1E2 and ATP6V1H) or (ATP6V1D and ATP6V1H and ATP6V1F and ATP6V1C2 and ATP6V1G2 and ATP6V1E2 and ATP6V1A and ATP6V1B2) or (ATP6V1D and ATP6V1F and ATP6V1B1 and ATP6V1E2 and ATP6V1G3 and ATP6V1H and ATP6V1C1 and ATP6V1A) or (ATP6V1D and ATP6V1F and ATP6V1H and ATP6V1E1 and ATP6V1C2 and ATP6V1G2 and ATP6V1A and ATP6V1B2) or (ATP6V1D and ATP6V1F and ATP6V1G2 and ATP6V1E1 and ATP6V1C2 and ATP6V1B1 and ATP6V1A and ATP6V1H) or (ATP6V1D and ATP6V1H and ATP6V1F and ATP6V1E1 and ATP6V1C1 and ATP6V1G2 and ATP6V1A and ATP6V1B2) or (ATP6V1D and ATP6V1F and ATP6V1H and ATP6V1A and ATP6V1E2 and ATP6V1G1 and ATP6V1C1 and ATP6V1B2) or (ATP6V1D and ATP6V1F and ATP6V1G2 and ATP6V1E2 and ATP6V1H and ATP6V1C1 and ATP6V1A and ATP6V1B2) or (ATP6V1D and ATP6V1F and ATP6V1G2 and ATP6V1B1 and ATP6V1E2 and ATP6V1H and ATP6V1A and ATP6V1C1) or (ATP6V1D and ATP6V1F and ATP6V1G2 and ATP6V1B1 and ATP6V1E2 and ATP6V1H and ATP6V1C1 and ATP6V1A) or (ATP6V1D and ATP6V1F and ATP6V1C1 and ATP6V1B1 and ATP6V1A and ATP6V1E2 and ATP6V1H and ATP6V1G3) or (ATP6V1D and ATP6V1F and ATP6V1G2 and ATP6V1E1 and ATP6V1C2 and ATP6V1A and ATP6V1H and ATP6V1B2) or (ATP6V1D and ATP6V1F and ATP6V1H and ATP6V1C1 and ATP6V1A and ATP6V1E2 and ATP6V1G1 and ATP6V1B2) or (ATP6V1D and ATP6V1F and ATP6V1G3 and ATP6V1C2 and ATP6V1E2 and ATP6V1H and ATP6V1A and ATP6V1B2) or (ATP6V1D and ATP6V1F and ATP6V1C1 and ATP6V1B1 and ATP6V1A and ATP6V1E2 and ATP6V1H and ATP6V1G1) or (ATP6V1D and ATP6V1F and ATP6V1E1 and ATP6V1C1 and ATP6V1B1 and ATP6V1A and ATP6V1H and ATP6V1G1) or (ATP6V1D and ATP6V1H and ATP6V1F and ATP6V1G2 and ATP6V1E1 and ATP6V1C2 and ATP6V1B1 and ATP6V1A) or (ATP6V1D and ATP6V1F and ATP6V1C2 and ATP6V1B1 and ATP6V1A and ATP6V1E2 and ATP6V1H and ATP6V1G1) or (ATP6V1D and ATP6V1F and ATP6V1G3 and ATP6V1E1 and ATP6V1C2 and ATP6V1B1 and ATP6V1A and ATP6V1H) or (ATP6V1D and ATP6V1F and ATP6V1G2 and ATP6V1B1 and ATP6V1E1 and ATP6V1A and ATP6V1H and ATP6V1C1) or (ATP6V1D and ATP6V1H and ATP6V1F and ATP6V1E1 and ATP6V1G2 and ATP6V1A and ATP6V1C1 and ATP6V1B2) or (ATP6V1D and ATP6V1H and ATP6V1F and ATP6V1B1 and ATP6V1E2 and ATP6V1G3 and ATP6V1A and ATP6V1C1) or (ATP6V1D and ATP6V1F and ATP6V1G2 and ATP6V1A and ATP6V1E2 and ATP6V1H and ATP6V1C1 and ATP6V1B2) or (ATP6V1D and ATP6V1H and ATP6V1F and ATP6V1C2 and ATP6V1B1 and ATP6V1E2 and ATP6V1G3 and ATP6V1A) or (ATP6V1D and ATP6V1H and ATP6V1F and ATP6V1G3 and ATP6V1B1 and ATP6V1E2 and ATP6V1A and ATP6V1C1) or (ATP6V1D and ATP6V1F and ATP6V1A and ATP6V1E2 and ATP6V1H and ATP6V1G3 and ATP6V1C1 and ATP6V1B2) or (ATP6V1D and ATP6V1F and ATP6V1G2 and ATP6V1C1 and ATP6V1B1 and ATP6V1A and ATP6V1E2 and ATP6V1H) or (ATP6V1D and ATP6V1H and ATP6V1F and ATP6V1E1 and ATP6V1C2 and ATP6V1B1 and ATP6V1A and ATP6V1G3) or (ATP6V1D and ATP6V1H and ATP6V1F and ATP6V1E1 and ATP6V1B1 and ATP6V1A and ATP6V1G1 and ATP6V1C1) or (ATP6V1D and ATP6V1H and ATP6V1F and ATP6V1E1 and ATP6V1A and ATP6V1G3 and ATP6V1C1 and ATP6V1B2) or (ATP6V1D and ATP6V1F and ATP6V1H and ATP6V1E1 and ATP6V1C2 and ATP6V1B1 and ATP6V1A and ATP6V1G1) or (ATP6V1D and ATP6V1F and ATP6V1B1 and ATP6V1A and ATP6V1E2 and ATP6V1H and ATP6V1G3 and ATP6V1C1) or (ATP6V1D and ATP6V1F and ATP6V1C2 and ATP6V1B1 and ATP6V1A and ATP6V1E2 and ATP6V1H and ATP6V1G3) or (ATP6V1D and ATP6V1H and ATP6V1F and ATP6V1G3 and ATP6V1E1 and ATP6V1C1 and ATP6V1B1 and ATP6V1A) or (ATP6V1D and ATP6V1F and ATP6V1G2 and ATP6V1B1 and ATP6V1E1 and ATP6V1C1 and ATP6V1A and ATP6V1H) or (ATP6V1D and ATP6V1H and ATP6V1F and ATP6V1G2 and ATP6V1E1 and ATP6V1C2 and ATP6V1A and ATP6V1B2) or (ATP6V1D and ATP6V1F and ATP6V1B1 and ATP6V1G3 and ATP6V1H and ATP6V1E1 and ATP6V1C1 and ATP6V1A))

6. N-Acetylneuraminate Transport into Lysososme (Colon_ACNAMlt)
   Hydrogen Ion [cytosol] + N-Acetylneuraminic acid [cytosol] ⇌ Hydrogen Ion [compartment l] + N-Acetylneuraminic acid [compartment l]
   Genes: SLC17A5
   MetaNetX MNXR95291

7. Transport of Glucuronate into Lysososme (Colon_GLCURtly)
   Hydrogen Ion [cytosol] + D-Glucuronic acid [cytosol] ⇌ Hydrogen Ion [compartment l] + D-Glucuronic acid [compartment l]
   Genes: SLC17A5
   MetaNetX MNXR100234

8. "Transport of Iduronate, Lysososmal" (Colon_IDOURtly)
   Hydrogen Ion [cytosol] + Iduronic acid [cytosol] ⇌ Hydrogen Ion [compartment l] + Iduronic acid [compartment l]
   Genes: SLC17A5
   MetaNetX MNXR100806

9. Choline Phosphate Intracellular Transport (Colon_CHOLPtl)
   Phosphorylcholine [cytosol] ⇌ Phosphorylcholine [compartment l]
   MetaNetX MNXR96703

10. "Transport of Coenzyme A (Diffusion), Lysosomal" (Colon_COAtl)
   CoA [cytosol] ⇌ CoA [compartment l]
   MetaNetX MNXR96815

11. "Chondroitin Sulfate C Transport, Extracellular to Lysosome" (Colon_CSPG_Ctly)
   Chondroitin Sulfate C (GalNac6S-Glca) Proteoglycan [extracellular space] → Chondroitin Sulfate C (GalNac6S-Glca) Proteoglycan [compartment l]
   MetaNetX MNXR96932

12. "Chondroitin Sulfate D Transport, Extracellular to Lysosome" (Colon_CSPG_Dtly)
   Chondroitin Sulfate D (GlcNac6S-Glca2S) Proteoglycan [extracellular space] → Chondroitin Sulfate D (GlcNac6S-Glca2S) Proteoglycan [compartment l]
   MetaNetX MNXR96933

13. "Chondroitin Sulfate E Transport, Extracellular to Lysosome" (Colon_CSPG_Etly)
   "Chondroitin Sulfate E (GalNac4,6Dis-Glca) Proteoglycan" [extracellular space] → "Chondroitin Sulfate E (GalNac4,6Dis-Glca) Proteoglycan" [compartment l]
   MetaNetX MNXR96934

14. "Transport of Dephospho Coenzyme A via Diffusion, Lysosomal" (Colon_DPCOAtl)
   Dephospho-CoA [compartment l] ⇌ Dephospho-CoA [cytosol]
   MetaNetX MNXR97764

15. Transport of Galactosyl Glucosyl Ceramide (Colon_GALGLUSIDEtl)
   Galactosyl Glucosyl Ceramide [cytosol] ⇌ Galactosyl Glucosyl Ceramide [compartment l]
   MetaNetX MNXR99974

16. Galactocerebroside Intracellular Transport (Colon_GALSIDEtl)
   Galactosylceramide (d18:1/16:0) [cytosol] ⇌ Galactosylceramide (d18:1/16:0) [compartment l]
   MetaNetX MNXR100012

17. Galactose Efflux from Lysosome (Colon_GALtly)
   D-Galactose [compartment l] → D-Galactose [cytosol]
   MetaNetX MNXR100025

18. Globoside Intracellular Transport (Colon_GBSIDEtl)
   Tetrahexosylceramide (d18:1/12:0) [cytosol] ⇌ Tetrahexosylceramide (d18:1/12:0) [compartment l]
   MetaNetX MNXR100058

19. Glucose Efflux from Lysosome (Colon_GLCtly)
   D-Glucose [compartment l] → D-Glucose [cytosol]
   MetaNetX MNXR100188

20. Hydrogen Peroxide Lysosomal Transport via Diffusion (Colon_H2O2tly)
   Hydrogen peroxide [cytosol] ⇌ Hydrogen peroxide [compartment l]
   MetaNetX MNXR98640

21. "H2O Transport, Lysosomal" (Colon_H2Otly)
   H2O [cytosol] ⇌ H2O [compartment l]
   MetaNetX MNXR98641

22. "Keratan Sulfate Ii (Core 2) Transport, Extracellular to Lysosome" (Colon_KSII_CORE2tly)
   Keratan Sulfate Ii (Core 2-Linked) [extracellular space] → Keratan Sulfate Ii (Core 2-Linked) [compartment l]
   MetaNetX MNXR100943

23. Fatty Acid Intracellular Transport (Colon_Rtotaltl)
   R Total [cytosol] ⇌ R Total [compartment l]
   MetaNetX MNXR104110

24. Transport of Sulfatide Galactocerebroside (Colon_SGALSIDEtl)
   Sulfatide Galactocerebroside [cytosol] ⇌ Sulfatide Galactocerebroside [compartment l]
   MetaNetX MNXR104359

25. "Sulfate Transport, Lysosomal" (Colon_SO4tl)
   Sulfate [compartment l] ⇌ Sulfate [cytosol]
   MetaNetX MNXR104469

26. Sphingosine Intracellular Transport (Colon_SPHINGStl)
   Sphingosine [cytosol] ⇌ Sphingosine [compartment l]
   MetaNetX MNXR104484

27. Sphingomyelin Intracellular Transport (Colon_SPHMYLNtl)
   Sphingomyelin [cytosol] ⇌ Sphingomyelin [compartment l]
   MetaNetX MNXR104488

28. UDPacgal Intracellular Transport (Colon_UDPACGALtl)
   Uridine diphosphate-N-acetylgalactosamine [cytosol] ⇌ Uridine diphosphate-N-acetylgalactosamine [compartment l]
   MetaNetX MNXR105046

29. UDP Intracellular Transport (Colon_UDPtl)
   Uridine 5'-diphosphate [cytosol] ⇌ Uridine 5'-diphosphate [compartment l]
   MetaNetX MNXR105076

30. Xylose Efflux from Lysosome (Colon_XYLtly)
   D-Xylose [compartment l] → D-Xylose [cytosol]
   MetaNetX MNXR105270

31. Facilitated Diffusion (Colon_r1150)
   Phosphate [compartment l] → Phosphate [cytosol]
   MetaNetX MNXR102871

32. Vesicular Transport (Colon_r1298)
   Gamma-Linolenic acid [compartment l] → Gamma-Linolenic acid [endoplasmic reticulum]
   MetaNetX MNXR101114

33. Vesicular Transport (Colon_r1301)
   Oleic acid [compartment l] → Oleic acid [endoplasmic reticulum]
   MetaNetX MNXR99110

34. Vesicular Transport (Colon_r1302)
   Oleic acid [compartment l] ⇌ Oleic acid [cytosol]
   MetaNetX MNXR99110

35. "Intracellular Transport of 1-Gamma-Linolenoyl-Cholesterol, Cholesterol-Ester (18:3, Delta 6, 9, 12)" (Colon_XOLEST183tl)
   "CE(18:3(6Z,9Z,12Z))" [cytosol] ⇌ "CE(18:3(6Z,9Z,12Z))" [compartment l]

36. "Trihexosyl Ceramide Transport, Lysosomal" (Colon_THCRMtl)
   Trihexosylceramide (d18:1/12:0) [cytosol] → Trihexosylceramide (d18:1/12:0) [compartment l]

37. Transport of Gd1B (Colon_GD1Btl)
   Gd1B [cytosol] ⇌ Gd1B [compartment l]

38. "Transport of Gd3, Lysosomal" (Colon_GD3tlc)
   Ganglioside GD3 (d18:1/12:0) [compartment l] → Ganglioside GD3 (d18:1/12:0) [cytosol]

39. HMR_2087 (Colon_HMR_2087), EC 5.3.3.1
   4-Hydroxyestradiol [cytosol] ⇌ 4-Hydroxyestradiol [compartment l]

40. HMR_2090 (Colon_HMR_2090), EC 1.3.1.22
   "17Beta-Estradiol-3,4-Semiquinone" [cytosol] ⇌ "17Beta-Estradiol-3,4-Semiquinone" [compartment l]

41. HMR_7198 (Colon_HMR_7198), EC 2.4.1.186
   Protein-Linked Serine Residue (Glycosaminoglycan Attachment Site) [compartment l] ⇌ Protein-Linked Serine Residue (Glycosaminoglycan Attachment Site) [endoplasmic reticulum]

42. HMR_7711 (Colon_HMR_7711)
   AMP [cytosol] ⇌ AMP [compartment l]

43. Chondroitin Sulfate B Transport, Extracellular to Lysosome (Colon) (Colon_CSPG_Btly[luC])
   Chondroitin Sulfate B / Dermatan Sulfate (Idoa2S-GalNac4S) Proteoglycan [luC] → Chondroitin Sulfate B / Dermatan Sulfate (Idoa2S-GalNac4S) Proteoglycan [compartment l]

44. Chondroitin Sulfate E Transport, Extracellular to Lysosome (Colon) (Colon_CSPG_Etly[luC])
   "Chondroitin Sulfate E (GalNac4,6Dis-Glca) Proteoglycan" [luC] → "Chondroitin Sulfate E (GalNac4,6Dis-Glca) Proteoglycan" [compartment l]

45. Hyaluronan Transport, Extracellular to Lysosome (Colon) (Colon_HAtly[luC])
   Hyaluronic acid [luC] → Hyaluronic acid [compartment l]

46. Keratan Sulfate Ii (Core 2) Transport, Extracellular to Lysosome (Colon) (Colon_KSII_CORE2tly[luC])
   Keratan Sulfate Ii (Core 2-Linked) [luC] → Keratan Sulfate Ii (Core 2-Linked) [compartment l]

47. Nitrite Dioxide Transport, Assumed Diffusion (Colon) (Colon_NO2te[luC])
   Hydrogen Ion [luC] + Nitrite [luC] ⇌ Hydrogen Ion [cytosol] + Nitrite [cytosol]

48. Nitrite Dioxide Transport, Assumed Diffusion (Colon) (Colon_NO2te[bpC])
   Hydrogen Ion [bpC] + Nitrite [bpC] ⇌ Hydrogen Ion [cytosol] + Nitrite [cytosol]

49. Chondroitin Sulfate C Transport, Extracellular to Lysosome (Colon) (Colon_CSPG_Ctly[bpC])
   Chondroitin Sulfate C (GalNac6S-Glca) Proteoglycan [bpC] → Chondroitin Sulfate C (GalNac6S-Glca) Proteoglycan [compartment l]

50. Heparan Sulfate Transport, Extracellular to Lysosome (Colon) (Colon_HSPGtly[bpC])
   Heparan Sulfate Proteoglycan [bpC] → Heparan Sulfate Proteoglycan [compartment l]

51. Keratan Sulfate Ii (Core 2) Transport, Extracellular to Lysosome (Colon) (Colon_KSII_CORE2tly[bpC])
   Keratan Sulfate Ii (Core 2-Linked) [bpC] → Keratan Sulfate Ii (Core 2-Linked) [compartment l]

52. "5-Glutamyl-10Fthf Transport, Lysosomal" (Liver_10FTHF5GLUtl)
   10-Formyltetrahydrofolate-[Glu](5) [cytosol] → 10-Formyltetrahydrofolate-[Glu](5) [compartment l]
   MetaNetX MNXR94668

53. 10-Formyltetrahydrofolate Lysosomal Transport via Diffusion (Liver_10FTHFtl)
   10-Formyltetrahydrofolate [cytosol] ⇌ 10-Formyltetrahydrofolate [compartment l]
   MetaNetX MNXR94672

54. N-Acetyl-Galactosamine Lysosomal Efflux (Liver_ACGALtly)
   N-Acetylgalactosamine [compartment l] → N-Acetylgalactosamine [cytosol]
   MetaNetX MNXR95244

55. N-Acetyl-Glucosamine Lysosomal Efflux (Liver_ACGAMtly)
   N-Acetyl-D-glucosamine [compartment l] → N-Acetyl-D-glucosamine [cytosol]
   MetaNetX MNXR95252

56. Acgbgbside Hs Intracellular Transport (Liver_ACGBGBSIDEtl)
   Beta GalNAc globoside (homo sapiens) [cytosol] ⇌ Beta GalNAc globoside (homo sapiens) [compartment l]
   MetaNetX MNXR95254

57. Adenosine Faciliated Transport from Lysosome (Liver_ADNtl)
   Adenosine [compartment l] ⇌ Adenosine [cytosol]
   Genes: SLC29A3
   MetaNetX MNXR95460